Fatty acid activation in an organism or community that the file does not name
Subsystem of SRR9220134.asm1 (Gibbons-Lab/2021_microbiome_course_data), a genome-scale metabolic model of an organism or community that the file does not name. It holds 7 reactions and 6 genes.
The model file names no subsystems; reactions are grouped by the subsystem or pathway that their identifiers have in BiGG, VMH, KEGG or MetaCyc, so a group may be only a fragment of its pathway.

- ATP + CoA + Hexadecanoate (n-C16:0) => AMP + Palmitoyl-CoA (n-C16:0CoA) + Diphosphate in the cytosol. Fatty acid  CoA ligase  hexadecanoate (EC 6.2.1.3), encoded by k141_109_112 or k141_109_6 or k141_10_18 or k141_165_4 or k141_179_22.
- ATP + CoA + Hexadecenoate (n-C16:1) => AMP + Hexadecenoyl-CoA (n-C16:1CoA) + Diphosphate in the cytosol. Fatty acid  CoA ligase  hexadecenoate, encoded by k141_109_112 or k141_109_6 or k141_10_18 or k141_165_4 or k141_179_22.
- ATP + CoA + Octadecanoate (n-C18:0) => AMP + Diphosphate + Stearoyl-CoA (n-C18:0CoA) in the cytosol. Fatty acid  CoA ligase  octadecanoate (EC 6.2.1.3), encoded by k141_109_112 or k141_10_18 or k141_165_4 or k141_179_22.
- ATP + CoA + Octadecenoate (n-C18:1) => AMP + Octadecenoyl-CoA (n-C18:1CoA) + Diphosphate in the cytosol. Fatty acid  CoA ligase  octadecenoate, encoded by k141_109_112 or k141_109_6 or k141_10_18 or k141_165_4 or k141_179_22 or k141_231_9.
- ATP + CoA + Vaccenic acid => AMP + Diphosphate + Vaccenyl coenzyme A in the cytosol. Fatty-acid--CoA ligase, encoded by k141_109_112.
- ATP + CoA + Linoleic acid (all cis C18:2) n-6 => AMP + Linoleic coenzyme A + Diphosphate in the cytosol. Linoleic acid:CoA ligase (AMP-forming) (EC 6.2.1.3), encoded by k141_109_112 or k141_10_18 or k141_165_4 or k141_179_22.
- ATP + CoA + Octanoate (n-C8:0) => AMP + Octanoyl-CoA (n-C8:0CoA) + Diphosphate in the cytosol. Fatty-acid--CoA ligase (octanoate) (EC 6.2.1.3), encoded by k141_109_112 or k141_10_18 or k141_165_4 or k141_179_22.